# Pantothenate and CoA biosynthesis - Wolbachia endosymbiont of Drosophila yakuba
KEGG pathway wey00770
Organism: Wolbachia endosymbiont of Drosophila yakuba (Prokaryotes > Bacteria > Alphaproteobacteria > Wolbachia)
Derived from the reference map by orthology, which does not show that the pathway is active here.
Class: Metabolism > Metabolism of cofactors and vitamins

Reactions:
  Pantetheine 4'-phosphate <=> Dephospho-CoA. ATP + Pantetheine 4'-phosphate <=> Diphosphate + Dephospho-CoA (R03035, EC 2.7.7.3). Catalysed by pantetheine-phosphate adenylyltransferase: coaD (wYak_10470).
  Dephospho-CoA => CoA. ATP + Dephospho-CoA <=> ADP + CoA (R00130, EC 2.7.1.24). Catalysed by dephospho-CoA kinase: coaE (wYak_02940).
  CoA + Apo-[acyl-carrier protein] => Acyl-carrier protein + Adenosine 3',5'-bisphosphate. CoA + Apo-[acyl-carrier protein] <=> Adenosine 3',5'-bisphosphate + Acyl-carrier protein (R01625, EC 2.7.8.7). Catalysed by holo-[acyl-carrier protein] synthase: acpS (wYak_05450).
